Cell Envelope Biosynthesis in an organism or community that the file does not name
Subsystem of MegaModel for ASV00177;seqs=186095;samples=840 from 1 members (ModelSEED/MicrobiomeNotebooks), a genome-scale metabolic model of an organism or community that the file does not name. It holds 44 reactions and 28 genes.
The model file names no subsystems; reactions are grouped by the subsystem or pathway that their identifiers have in BiGG, VMH, KEGG or MetaCyc, so a group may be only a fragment of its pathway.

1. 3-oxoacyl-[acyl-carrier-protein] reductase (n-C4:0), EC 1.1.1.100
   Acetoacetyl-ACP + H+ + NADPH <=> (3R)-3-Hydroxyacyl-[acyl-carrier protein] + NADP+  (cytosol)
   Genes: ADH68_RS08955 or ADH68_RS11480

2. enoyl-[acyl-carrier-protein] reductase (NADH) (n-C10:0), EC 1.3.1.9
   trans-Dec-2-enoyl-[acyl-carrier protein] + H+ + NADH => Decanoyl-ACP (n-C10:0ACP) + NAD+  (cytosol)
   Genes: ADH68_RS10415

3. 3-oxoacyl-[acyl-carrier-protein] synthase (n-C12:0), EC 2.3.1.41
   Decanoyl-ACP (n-C10:0ACP) + H+ + Malonyl-[acyl-carrier protein] => 3-Oxododecanoyl-[acyl-carrier protein] + acyl carrier protein + CO2  (cytosol)
   Genes: ((ADH68_RS11430 or ADH68_RS07445 or ADH68_RS11440) and (ADH68_RS08960 or ADH68_RS09345)) or ADH68_RS11475

4. 3-oxoacyl-[acyl-carrier-protein] reductase (n-C12:0), EC 1.1.1.100
   3-Oxododecanoyl-[acyl-carrier protein] + H+ + NADPH <=> (R)-3-Hydroxydodecanoyl-[acyl-carrier protein] + NADP+  (cytosol)
   Genes: ADH68_RS08955 or ADH68_RS11480

5. enoyl-[acyl-carrier-protein] reductase (NADH) (n-C12:0), EC 1.3.1.9
   trans-Dodec-2-enoyl-[acyl-carrier protein] + H+ + NADH => Dodecanoyl-ACP (n-C12:0ACP) + NAD+  (cytosol)
   Genes: ADH68_RS10415

6. 3-oxoacyl-[acyl-carrier-protein] synthase (n-C14:0), EC 2.3.1.41
   Dodecanoyl-ACP (n-C12:0ACP) + H+ + Malonyl-[acyl-carrier protein] => 3-Oxotetradecanoyl-[acyl-carrier protein] + acyl carrier protein + CO2  (cytosol)
   Genes: ((ADH68_RS11430 or ADH68_RS11440 or ADH68_RS07445) and (ADH68_RS09345 or ADH68_RS08960)) or ADH68_RS11475

7. 3-oxoacyl-[acyl-carrier-protein] reductase (n-C14:0), EC 1.1.1.100
   3-Oxotetradecanoyl-[acyl-carrier protein] + H+ + NADPH <=> (R)-3-Hydroxytetradecanoyl-[acyl-carrier protein] + NADP+  (cytosol)
   Genes: ADH68_RS11480 or ADH68_RS08955

8. enoyl-[acyl-carrier-protein] reductase (NADH) (n-C14:0), EC 1.3.1.9
   trans-Tetradec-2-enoyl-[acyl-carrier protein] + H+ + NADH => Myristoyl-ACP (n-C14:0ACP) + NAD+  (cytosol)
   Genes: ADH68_RS10415

9. 3-oxoacyl-[acyl-carrier-protein] synthase (n-C16:0), EC 2.3.1.41
   Myristoyl-ACP (n-C14:0ACP) + H+ + Malonyl-[acyl-carrier protein] => 3-Oxohexadecanoyl-[acyl-carrier protein] + acyl carrier protein + CO2  (cytosol)
   Genes: ((ADH68_RS11430 or ADH68_RS11440 or ADH68_RS07445) and (ADH68_RS08960 or ADH68_RS09345)) or ADH68_RS11475

10. 3-oxoacyl-[acyl-carrier-protein] reductase (n-C16:0), EC 1.1.1.100
   3-Oxohexadecanoyl-[acyl-carrier protein] + H+ + NADPH <=> R-3-hydroxypalmitoyl-[acyl-carrier protein] + NADP+  (cytosol)
   Genes: ADH68_RS08955 or ADH68_RS11480

11. enoyl-[acyl-carrier-protein] reductase (NADH) (n-C16:0), EC 1.3.1.9
   trans-Hexadec-2-enoyl-[acyl-carrier protein] + H+ + NADH => NAD+ + Palmitoyl-ACP (n-C16:0ACP)  (cytosol)
   Genes: ADH68_RS10415

12. 3-oxoacyl-[acyl-carrier-protein] synthase (n-C18:0), EC 2.3.1.41
   Palmitoyl-ACP (n-C16:0ACP) + H+ + Malonyl-[acyl-carrier protein] => 3-Oxooctadecanoyl-[acyl-carrier protein] + acyl carrier protein + CO2  (cytosol)
   Genes: (ADH68_RS08960 or ADH68_RS09345) and (ADH68_RS07445 or ADH68_RS11440 or ADH68_RS11430)

13. 3-oxoacyl-[acyl-carrier-protein] reductase (n-C18:0), EC 1.1.1.100
   3-Oxooctadecanoyl-[acyl-carrier protein] + H+ + NADPH <=> (R)-3-Hydroxyoctadecanoyl-[acyl-carrier protein] + NADP+  (cytosol)
   Genes: ADH68_RS11480 or ADH68_RS08955

14. enoyl-[acyl-carrier-protein] reductase (NADH) (n-C18:0), EC 1.3.1.9
   trans-octadec-2-enoyl-[acyl-carrier protein] + H+ + NADH => NAD+ + Octadecanoyl-ACP (n-C18:0ACP)  (cytosol)
   Genes: ADH68_RS10415

15. enoyl-[acyl-carrier-protein] reductase (NADH) (n-C4:0), EC 1.3.1.9
   But-2-enoyl-[acyl-carrier protein] + H+ + NADH => Butyryl-ACP (n-C4:0ACP) + NAD+  (cytosol)
   Genes: ADH68_RS10415

16. 3-oxoacyl-[acyl-carrier-protein] synthase (n-C6:0), EC 2.3.1.41
   Butyryl-ACP (n-C4:0ACP) + H+ + Malonyl-[acyl-carrier protein] => 3-Oxohexanoyl-[acyl-carrier protein] + acyl carrier protein + CO2  (cytosol)
   Genes: ((ADH68_RS11440 or ADH68_RS07445 or ADH68_RS11430) and (ADH68_RS08960 or ADH68_RS09345)) or ADH68_RS11475

17. 3-oxoacyl-[acyl-carrier-protein] reductase (n-C6:0), EC 1.1.1.100
   3-Oxohexanoyl-[acyl-carrier protein] + H+ + NADPH <=> (R)-3-Hydroxyhexanoyl-[acyl-carrier protein] + NADP+  (cytosol)
   Genes: ADH68_RS11480 or ADH68_RS08955

18. enoyl-[acyl-carrier-protein] reductase (NADH) (n-C6:0), EC 1.3.1.9
   trans-Hex-2-enoyl-[acyl-carrier protein] + H+ + NADH => Hexanoyl-ACP (n-C6:0ACP) + NAD+  (cytosol)
   Genes: ADH68_RS10415

19. 3-oxoacyl-[acyl-carrier-protein] synthase (n-C8:0), EC 2.3.1.41
   Hexanoyl-ACP (n-C6:0ACP) + H+ + Malonyl-[acyl-carrier protein] => 3-Oxooctanoyl-[acyl-carrier protein] + acyl carrier protein + CO2  (cytosol)
   Genes: ((ADH68_RS09345 or ADH68_RS08960) and (ADH68_RS07445 or ADH68_RS11440 or ADH68_RS11430)) or ADH68_RS11475

20. 3-oxoacyl-[acyl-carrier-protein] reductase (n-C8:0), EC 1.1.1.100
   3-Oxooctanoyl-[acyl-carrier protein] + H+ + NADPH <=> (R)-3-Hydroxyoctanoyl-[acyl-carrier protein] + NADP+  (cytosol)
   Genes: ADH68_RS11480 or ADH68_RS08955

21. enoyl-[acyl-carrier-protein] reductase (NADH) (n-C8:0), EC 1.3.1.9
   trans-Oct-2-enoyl-[acyl-carrier protein] + H+ + NADH => NAD+ + Octanoyl-ACP (n-C8:0ACP)  (cytosol)
   Genes: ADH68_RS10415

22. 3-oxoacyl-[acyl-carrier-protein] synthase (n-C10:0), EC 2.3.1.41
   Malonyl-[acyl-carrier protein] + Octanoyl-ACP (n-C8:0ACP) + H+ => CO2 + 3-Oxodecanoyl-[acyl-carrier protein] + acyl carrier protein  (cytosol)
   Genes: ((ADH68_RS08960 or ADH68_RS09345) and (ADH68_RS07445 or ADH68_RS11440 or ADH68_RS11430)) or ADH68_RS11475

23. 3-oxoacyl-[acyl-carrier-protein] reductase (n-C10:0), EC 1.1.1.100
   3-Oxodecanoyl-[acyl-carrier protein] + H+ + NADPH <=> (R)-3-Hydroxydecanoyl-[acyl-carrier protein] + NADP+  (cytosol)
   Genes: ADH68_RS08955 or ADH68_RS11480

24. glucosamine-1-phosphate N-acetyltransferase, EC 2.3.1.157
   D-Glucosamine 1-phosphate + Acetyl-CoA => N-Acetyl-D-glucosamine 1-phosphate + CoA + H+  (cytosol)

25. UDP-N-Acetylglucosamine Diphosphorylase, EC 2.7.7.23
   N-Acetyl-D-glucosamine 1-phosphate + H+ + UTP => Diphosphate + UDP-N-acetyl-alpha-D-glucosamine(2-)  (cytosol)

26. UDP-N-acetylglucosamine:undecaprenylphosphate N-acetylglucosamine -1-phosphate transferase, EC 2.7.8.33
   UDP-N-acetyl-alpha-D-glucosamine(2-) + Undecaprenyl phosphate => UMP + Undecaprenyl diphospho N-acetyl-glucosamine  (cytosol)
   Genes: ADH68_RS09615

27. UDP-N-acetylglucosamine 2-epimerase, EC 5.1.3.14
   UDP-N-acetyl-alpha-D-glucosamine(2-) <=> UDP-N-acetyl-D-mannosamine  (cytosol)
   Genes: ADH68_RS05880

28. UDP-N-acetylglucosamine-N-acetylmuramyl-(pentapeptide)pyrophosphoryl-undecaprenol N-acetylglucosamine transferase, EC 2.4.1.227
   UDP-N-acetyl-alpha-D-glucosamine(2-) + Undecaprenyl-diphospho-N-acetylmuramoyl-L-alanyl-D-glutamyl-meso-2,6-diaminopimeloyl-D-alanyl-D-alanine => H+ + Undecaprenyl-diphospho-N-acetylmuramoyl-(N-acetylglucosamine)-L-ala-D-glu-meso-2,6-diaminopimeloyl-D-ala-D-ala + UDP  (cytosol)
   Genes: ADH68_RS06405

29. Glucose-1-Phosphate Thymidylyltransferase, EC 2.7.7.24
   dTTP + D-Glucose 1-phosphate + H+ => dTDP-glucose(2-) + Diphosphate  (cytosol)
   Genes: ADH68_RS04715 or ADH68_RS07180

30. DTDPglucose 4, 6-Dehydratase, EC 4.2.1.46
   dTDP-glucose(2-) => dTDP-4-dehydro-6-deoxy-alpha-D-glucose(2-) + H2O  (cytosol)
   Genes: ADH68_RS02745

31. DTDP-4-Dehydrorhamnose 3, 5-Epimerase, EC 5.1.3.13
   dTDP-4-dehydro-6-deoxy-alpha-D-glucose(2-) => dTDP-4-dehydro-6-deoxy-L-mannose(2-)  (cytosol)
   Genes: ADH68_RS11105

32. Glutamine-Fructose-6-Phosphate Transaminase, EC 2.6.1.16
   D-Fructose 6-phosphate + L-glutamine => D-Glucosamine 6-phosphate + L-glutamate  (cytosol)
   Genes: ADH68_RS05340

33. phosphoglucosamine mutase, EC 5.4.2.10
   D-Glucosamine 1-phosphate <=> D-Glucosamine 6-phosphate  (cytosol)
   Genes: ADH68_RS08400

34. glutamate racemase, EC 5.1.1.3
   D-Glutamate <=> L-glutamate  (cytosol)
   Genes: ADH68_RS04285

35. Mannose-1-Phosphate Guanylyltransferase (GDP), EC 2.7.7.22
   D-Mannose 1-phosphate + GDP + H+ => GDP-alpha-D-mannose(2-) + phosphate  (cytosol)
   Genes: ADH68_RS06370

36. GDP-D-Mannose Dehydratase, EC 4.2.1.47
   GDP-alpha-D-mannose(2-) => GDP-4-dehydro-6-deoxy-alpha-D-mannose(2-) + H2O  (cytosol)
   Genes: ADH68_RS02740

37. Myo-Inositol 1-Phosphatase, EC 3.1.3.25
   H2O + 1D-myo-inositol 1-phosphate(2-) => myo-inositol + phosphate  (cytosol)
   Genes: ADH68_RS07075

38. UDP-N-acetylenolpyruvoylglucosamine reductase, EC 1.1.1.158
   H+ + NADPH + UDP-N-acetyl-3-O-(1-carboxyvinyl)-D-glucosamine => NADP+ + UDP-N-acetylmuramate  (cytosol)
   Genes: ADH68_RS01110

39. UDP-N-acetylmuramoyl-L-alanine synthetase, EC 6.3.2.8
   UDP-N-acetylmuramate + L-alanine + ATP => ADP + H+ + phosphate + UDP-N-acetylmuramoyl-L-alanine  (cytosol)
   Genes: ADH68_RS06400

40. UDP-N-acetylmuramoyl-L-alanyl-D-glutamate synthetase, EC 6.3.2.9
   UDP-N-acetylmuramoyl-L-alanine + ATP + D-Glutamate => ADP + H+ + phosphate + UDP-N-acetylmuramoyl-L-alanyl-D-glutamate  (cytosol)
   Genes: ADH68_RS06415

41. UDP-N-acetylmuramoyl-L-alanyl-D-glutamyl-meso-2,6-diaminopimelate synthetase, EC 6.3.2.13
   UDP-N-acetylmuramoyl-L-alanyl-D-glutamate + meso-2,6-Diaminoheptanedioate + ATP => UDP-N-acetylmuramoyl-L-alanyl-D-gamma-glutamyl-meso-2,6-diaminopimelate + ADP + H+ + phosphate  (cytosol)
   Genes: ADH68_RS06425

42. UDP-N-acetylmuramoyl-L-alanyl-D-glutamyl-meso-2,6-diaminopimeloyl-D-alanyl-D-alanine synthetase, EC 6.3.2.15
   D-Alanyl-D-alanine + ATP + UDP-N-acetylmuramoyl-L-alanyl-D-gamma-glutamyl-meso-2,6-diaminopimelate => ADP + H+ + phosphate + UDP-N-acetylmuramoyl-L-alanyl-D-glutamyl-meso-2,6-diaminopimeloyl-D-alanyl-D-alanine  (cytosol)

43. phospho-N-acetylmuramoyl-pentapeptide-transferase (meso-2,6-diaminopimelate), EC 2.7.8.13
   UDP-N-acetylmuramoyl-L-alanyl-D-glutamyl-meso-2,6-diaminopimeloyl-D-alanyl-D-alanine + Undecaprenyl phosphate => Undecaprenyl-diphospho-N-acetylmuramoyl-L-alanyl-D-glutamyl-meso-2,6-diaminopimeloyl-D-alanyl-D-alanine + UMP  (cytosol)
   Genes: ADH68_RS06420

44. undecaprenyl-diphosphatase, EC 3.6.1.27
   H2O + Undecaprenyl diphosphate => H+ + phosphate + Undecaprenyl phosphate  (cytosol)
   Genes: ADH68_RS09450